Valine, leucine, and isoleucine metabolism in Lactobacillus paracasei subsp paracasei JCM 8130
Subsystem of EMBL GEMs Lactobacillus paracasei subsp paracasei JCM 8130, a genome-scale metabolic model of Lactobacillus paracasei subsp paracasei JCM 8130. It holds 8 reactions and 3 genes.
The model file names no subsystems; reactions are grouped by the subsystem or pathway that their identifiers have in BiGG, VMH, KEGG or MetaCyc, so a group may be only a fragment of its pathway.

reaction | equation | compartment | EC | gene rule | PMID
Acetolactate synthase | H+ + 2 Pyruvate => (S)-2-Acetolactate + CO2 | cytosol | 2.2.1.6 | WP_003570709.1 | -
Isoleucine transaminase | 2-Oxoglutarate + L-Isoleucine <=> (S)-3-Methyl-2-oxopentanoate + L-Glutamate | cytosol | 2.6.1.42 | WP_003566632.1 | -
Leucine transaminase | 2-Oxoglutarate + L-Leucine <=> 4-Methyl-2-oxopentanoate + L-Glutamate | cytosol | 2.6.1.67 | WP_003566632.1 | -
L leucine dehydrogenase | H2O + L-Leucine + NAD+ <=> 4-Methyl-2-oxopentanoate + H+ + NADH + Ammonium | cytosol | 1.4.1.9 | - | -
Valine transaminase | 2-Oxoglutarate + L-Valine <=> 3-Methyl-2-oxobutanoate + L-Glutamate | cytosol | 2.6.1.6 | WP_003566632.1 | -
L-threonine deaminase | L-Threonine => 2-Oxobutanoate + Ammonium | cytosol | 4.3.1.19 | WP_003661931.1 | -
2-aceto-2-hydroxybutanoate synthase | 2-Oxobutanoate + H+ + Pyruvate => (S)-2-Aceto-2-hydroxybutanoate + CO2 | cytosol | 2.2.1.6 | WP_003570709.1 | -
Ketol-acid reductoisomerase (2-Acetolactate) | (S)-2-Aceto-2-hydroxybutanoate + H+ + NADPH <=> (R)-2,3-Dihydroxy-3-methylpentanoate + NADP+ | cytosol | 1.1.1.86 | - | -

Genes: WP_003570709.1, WP_003566632.1, WP_003661931.1